L-lysine biosynthesis I in an organism or community that the file does not name
Subsystem of agita_genomic (mishakula-group/Dechloromonas_agitata_GSM), a genome-scale metabolic model of an organism or community that the file does not name. It holds 10 reactions and 10 genes.

reaction | equation | compartment | EC | gene rule | PMID
ATP:L-aspartate 4-phosphotransferase | ATP-c0 + L-Aspartate-c0 <-> ADP-c0 + 4-Phospho-L-aspartate-c0 | cytosol | 2.7.2.4 | NZ_KI912532_1_2392400_2393596 | -
L-Aspartate-4-semialdehyde:NADP+ oxidoreductase (phosphorylating) | Phosphate-c0 + NADP-c0 + L-Aspartate4-semialdehyde-c0 <-> H+-c0 + NADPH-c0 + 4-Phospho-L-aspartate-c0 | cytosol | 1.2.1.11 | NZ_KI912532_1_103716_102592 | -
meso-2,6-diaminoheptanedioate carboxy-lyase (L-lysine-forming) | H+-c0 + meso-2,6-Diaminopimelate-c0 -> CO2-c0 + L-Lysine-c0 | cytosol | 4.1.1.20 | NZ_KI912532_1_643218_644477 | -
2,3,4,5-Tetrahydrodipicolinate:NAD+ oxidoreductase | H+-c0 + NADH-c0 + (2S,4S)-4-Hydroxy-2,3,4,5-tetrahydrodipicolinate -> H2O-c0 + NAD-c0 + tetrahydrodipicolinate-c0 | cytosol | 1.17.1.8, 1.3.1.26 | NZ_KI912532_1_37982_37233 | -
N-Succinyl-LL-2,6-diaminoheptanedioate amidohydrolase | H2O-c0 + N-Succinyl-L-2,6-diaminopimelate-c0 -> Succinate-c0 + LL-2,6-Diaminopimelate-c0 | cytosol | 3.5.1.18 | NZ_KI912532_1_2869523_2870638 | -
LL-2,6-Diaminoheptanedioate 2-epimerase | LL-2,6-Diaminopimelate-c0 <-> meso-2,6-Diaminopimelate-c0 | cytosol | 5.1.1.7 | NZ_KI912532_1_657582_656761 | -
Succinyl-CoA:2,3,4,5-tetrahydropyridine-2,6-dicarboxylate N-succinyltransferase | H2O-c0 + Succinyl-CoA-c0 + tetrahydrodipicolinate-c0 -> CoA-c0 + N-Succinyl-L-2-amino-6-oxopimelate-c0 | cytosol | 2.3.1.117 | NZ_KI912532_1_2867482_2868294 | -
N-Succinyl-L-2,6-diaminoheptanedioate:2-oxoglutarate amino-transferase | 2-Oxoglutarate-c0 + N-Succinyl-L-2,6-diaminopimelate-c0 <-> L-Glutamate-c0 + N-Succinyl-L-2-amino-6-oxopimelate-c0 | cytosol | 2.6.1.17 | NZ_KI912532_1_2079638_2080795 or NZ_KI912532_1_2560438_2559278 | -
2,3,4,5-Tetrahydrodipicolinate:NADP+ oxidoreductase | H+-c0 + NADPH-c0 + (2S,4S)-4-Hydroxy-2,3,4,5-tetrahydrodipicolinate -> H2O-c0 + NADP-c0 + tetrahydrodipicolinate-c0 | cytosol | 1.17.1.8, 1.3.1.26 | NZ_KI912532_1_37982_37233 | -
L-Aspartate-4-semialdehyde hydro-lyase (adding pyruvate and cyclizing) | Pyruvate-c0 + L-Aspartate4-semialdehyde-c0 -> H2O-c0 + H+-c0 + (2S,4S)-4-Hydroxy-2,3,4,5-tetrahydrodipicolinate | cytosol | 4.3.3.7, 4.2.1.52 | NZ_KI912532_1_1894565_1895437 | -